Fatty acid degradation in Borrelia burgdorferi (strain ATCC 35210 / B31 / CIP 102532 / DSM 4680)
Subsystem of Path2Models BMID000000141725, a genome-scale metabolic model of Borrelia burgdorferi (strain ATCC 35210 / B31 / CIP 102532 / DSM 4680). It holds 1 reaction and 4 genes.
The model assigns no subsystems; reactions are grouped by the KEGG pathway of their KEGG reaction, so a group may be only a fragment of its pathway. Arrows are two-way because the pipeline did not curate directions.

1. Palmitate:CoA ligase (AMP-forming), EC 6.2.1.12, 6.2.1.3
   diphosphate(3-) + AMP + palmitoyl-CoA <-> palmitate + CoA + ATP  (intracellular)
   Genes: BB_0137 or BB_0593 or MetaCyc_G9SO_136_MONOMER or MetaCyc_G9SO_595_MONOMER

Genes: BB_0137, BB_0593, MetaCyc_G9SO_136_MONOMER, MetaCyc_G9SO_595_MONOMER